AGORA2 Helicobacter pylori SouthAfrica7: Peptide metabolism
Organism: Helicobacter pylori SouthAfrica7
18 reactions and 2 genes.
Reactions are grouped by the subsystem they have in other AGORA2 strains.

1. Hydrolysis of L-alanyl-L-aspartate, EC 3.4.11.23
   L-alanyl-L-aspartate + Water <=> L-alanine + L-aspartate  (cytoplasm)
   Genes: HPSA_RS06200 or HPSA_RS02570

2. Hydrolysis of L-alanyl-L-glutamine, EC 3.4.11.23
   L-alanyl-L-glutamine + Water <=> L-alanine + L-glutamine  (cytoplasm)
   Genes: HPSA_RS06200 or HPSA_RS02570

3. Hydrolysis of L-alanyl-L-glutamate, EC 3.4.11.23
   L-alanyl-L-glutamate + Water <=> L-alanine + L-glutamate  (cytoplasm)
   Genes: HPSA_RS06200 or HPSA_RS02570

4. Hydrolysis of L-alanylglycine, EC 3.4.11.23
   L-alanylglycine + Water <=> L-alanine + Glycine  (cytoplasm)
   Genes: HPSA_RS06200 or HPSA_RS02570

5. Hydrolysis of L-alanyl-L-histidine, EC 3.4.11.23
   L-alanyl-L-histidine + Water <=> L-alanine + L-histidine  (cytoplasm)
   Genes: HPSA_RS06200 or HPSA_RS02570

6. Hydrolysis of L-alanyl-L-leucine, EC 3.4.11.23
   L-alanyl-L-leucine + Water <=> L-alanine + L-leucine  (cytoplasm)
   Genes: HPSA_RS06200 or HPSA_RS02570

7. Hydrolysis of L-alanyl-L-threonine, EC 3.4.11.23
   L-alanyl-L-threonine + Water <=> L-alanine + L-threonine  (cytoplasm)
   Genes: HPSA_RS06200 or HPSA_RS02570

8. Hydrolysis of L-methionyl-L-alanine, EC 3.4.11.23
   Water + L-methionyl-L-alanine <=> L-alanine + L-methionine  (cytoplasm)
   Genes: HPSA_RS06200 or HPSA_RS02570

9. Hydrolysis of Glycyl-L-methionine, EC 3.4.11.23
   Glycyl-L-methionine + Water <=> Glycine + L-methionine  (cytoplasm)
   Genes: HPSA_RS06200 or HPSA_RS02570

10. Hydrolysis of Glycyl-L-asparagine, EC 3.4.11.23
   Glycyl-L-asparagine + Water <=> L-asparagine + Glycine  (cytoplasm)
   Genes: HPSA_RS06200 or HPSA_RS02570

11. Hydrolysis of Glycyl-L-aspartate, EC 3.4.11.23
   Glycyl-L-aspartate + Water <=> L-aspartate + Glycine  (cytoplasm)
   Genes: HPSA_RS06200 or HPSA_RS02570

12. Hydrolysis of Glycyl-L-glutamine, EC 3.4.11.23
   Glycyl-L-glutamine + Water <=> L-glutamine + Glycine  (cytoplasm)
   Genes: HPSA_RS06200 or HPSA_RS02570

13. Hydrolysis of Glycyl-L-glutamate, EC 3.4.11.23
   Glycyl-L-glutamate + Water <=> L-glutamate + Glycine  (cytoplasm)
   Genes: HPSA_RS06200 or HPSA_RS02570

14. Hydrolysis of Glycylleucine, EC 3.4.11.2
   Glycylleucine + Water <=> Glycine + L-leucine  (cytoplasm)
   Genes: HPSA_RS06200 or HPSA_RS02570

15. Hydrolysis of Glycylphenylalanine, EC 3.4.11.2
   Glycylphenylalanine + Water <=> Glycine + L-phenylalanine  (cytoplasm)
   Genes: HPSA_RS06200 or HPSA_RS02570

16. Hydrolysis of Prolylglycine, EC 3.4.13.18
   Glycylproline + Water <=> Glycine + L-proline  (cytoplasm)
   Genes: HPSA_RS06200 or HPSA_RS02570

17. Hydrolysis of Glycyl-L-tyrosine, EC 3.4.11.23
   Glycyl-L-tyrosine + Water <=> Glycine + L-tyrosine  (cytoplasm)
   Genes: HPSA_RS06200 or HPSA_RS02570

18. Gly-Cys aminopeptidase
   Gly-Cys + Water => L-cysteine + Glycine  (cytoplasm)
   Genes: HPSA_RS06200 or HPSA_RS02570

Genes: HPSA_RS06200, HPSA_RS02570